GintestinalisAssemblageAWB (maureencarey/paradigm): Valine, leucine and isoleucine degradation
Organism: an organism or community that the file does not name
3 reactions and 1 gene.
The model file names no subsystems; reactions are grouped by the subsystem or pathway that their identifiers have in BiGG, VMH, KEGG or MetaCyc, so a group may be only a fragment of its pathway.

1. 2-oxoisovalerate dehydrogenase (acylating; 4-methyl-2-oxopentaoate), EC 1.2.1.25
   4-Methyl-2-oxopentanoate + Coenzyme A + Nicotinamide adenine dinucleotide → CO2 + Isovaleryl-CoA + Nicotinamide adenine dinucleotide - reduced  (cytoplasm)
   Genes: GL50803_33769-t26_1-p1

2. 2-oxoisovalerate dehydrogenase (acylating; 3-methyl-2-oxobutanoate), EC 1.2.1.25
   3-Methyl-2-oxobutanoate + Coenzyme A + Nicotinamide adenine dinucleotide → CO2 + Isobutyryl-CoA + Nicotinamide adenine dinucleotide - reduced  (cytoplasm)
   Genes: GL50803_33769-t26_1-p1

3. 2-oxoisovalerate dehydrogenase (acylating; 3-methyl-2-oxopentanoate), EC 1.2.1.25
   (S)-3-Methyl-2-oxopentanoate + Coenzyme A + Nicotinamide adenine dinucleotide → 2-Methylbutanoyl-CoA + CO2 + Nicotinamide adenine dinucleotide - reduced  (cytoplasm)
   Genes: GL50803_33769-t26_1-p1